# Phospholipid Biosynthesis CL(12:0/14:1(11Z)/18:1(11Z)/24:0) (PW757991)

Organism: Escherichia coli
Category: Metabolic

## Summary
Phospholipids are membrane components in E. coli. The major phospholipids of E. coli are phosphatidylethanolamine, phosphatidylglycerol and cardiolipin. All phospholipids contain sn-glycerol-3-phosphate esterified with fatty acids at the sn-1 and sn-2 positions. The reaction starts from a glycerone phosphate (dihydroxyacetone phosphate) produced in glycolysis. The glycerone phosphate is transformed to a sn-glycerol 3-phosphate (glycerol 3 phosphate) by NADPH driven glycerol-3-phosphate dehydrogenase. Sn-glycerol 3-phosphate is transformed to a 1-acyl-sn-glycerol 3-phosphate(1-oleyl-2-lyso-phosphatidate , 1-palmitoylglycerol 3-phosphate , 1-stearoyl-sn-glycerol 3-phosphate). This can be achieve by a sn-glycerol-3-phosphate 1-0-acyltransferase that interacts either with a long-chain acyl-CoA or with an acyl-[acp]. The 1-acyl-sn-glycerol 3-phosphate is transformed into a 1,2-diacyl-sn-glycerol 3-phosphate through a 1-acylglycerol-3-phosphate O-acyltransferase. This compound is then converted into a CPD-diacylglycerol through a CTP (phosphatidate cytididyltransferase. CPD-diacylglycerol can be transformed either to a L-1-phosphatidylserine or a L-1-phosphatidylglycerol-phosphate through a phosphatidylserine synthase or a phosphatidylglycerophosphate synthase respectively. The L-1-phosphatidylserine transforms into L-1-phosphatidylethanolamine through a phosphatidylserine decarboxylase, o the other hand L-1-phosphatidylglycerol-phosphate gets transformed into a L-1-phosphatidyl-glycerol through a phosphatidylglycerophosphatase. These 2 products combines produce a cardiolipin and a ethanolamine. The L-1 phosphatidyl-glycerol can also interact with cardiolipin synthase resulting in a glycerol and a cardiolipin.

## References
PMID 26443744